28037.232 (emmamglass/Bacterial_Pathogens_GENRE_Database): Pentose phosphate pathway
Organism: Streptococcus mitis
15 reactions and 17 genes.
The model file names no subsystems; reactions are grouped by the subsystem or pathway that their identifiers have in BiGG, VMH, KEGG or MetaCyc, so a group may be only a fragment of its pathway.
Gene identifiers with a prefix, such as mbj:KQ51_01759, appear to be sequence matches in KEGG and can belong to other species.

1. Ribokinase (rxn33469_c), EC 2.7.1.15
   D-Ribose + ATP <=> ribose-5-phosphate + ADP + H+  (cytosol)
   Genes: mbj:KQ51_01759

2. 5-phosphoribose pyrophosphorylase (rxn38273_c), EC 2.7.6.1
   ATP + ribose-5-phosphate <=> AMP + H+ + PRPP  (cytosol)
   Genes: sgw:D7D53_08925 or sgw:D7D53_03845

3. 5-phosphoribose isomerase (rxn38284_c), EC 5.3.1.6
   ribose-5-phosphate <=> D-Ribulose5-phosphate  (cytosol)
   Genes: sor:SOR_1189

4. Phosphogluconate Dehydrogenase (Decarboxylating) (rxn38009_c), EC 1.1.1.351, 1.1.1.44
   6-Phospho-D-gluconate + NADP <=> NADPH + CO2 + D-Ribulose5-phosphate  (cytosol)
   Genes: snv:SPNINV200_03360 or snu:SPNA45_01674

5. Erythrose-4-Phosphate Epimerase (rxn28146_c), EC 5.1.3.1
   D-Ribulose5-phosphate <=> D-Xylulose5-phosphate  (cytosol)
   Genes: spp:SPP_2003

6. Transketolase (rxn34273_c), EC 2.2.1.1
   D-Xylulose5-phosphate + alpha-D-Ribose 5-phosphate <=> Glyceraldehyde3-phosphate + Sedoheptulose7-phosphate  (cytosol)
   Genes: sgw:D7D53_08275 or apv:Apar_0129

7. D-Fructose 6-phosphate:D-glyceraldehyde-3-phosphate glycolaldehyde transferase (rxn27536_c), EC 2.2.1.1
   D-Xylulose5-phosphate + D-Erythrose4-phosphate <=> Glyceraldehyde3-phosphate + 6-O-phosphonato-beta-D-fructofuranose  (cytosol)
   Genes: sgw:D7D53_08275 or apv:Apar_0129

8. 2-Deoxy-D-Ribose-5-Phosphate Acetaldehyde-Lyase (D-Glyceraldehyde-3-Phosphate-Forming) (rxn00784_c), EC 4.1.2.4
   deoxyribose-5-phosphate <=> Acetaldehyde + Glyceraldehyde3-phosphate  (cytosol)
   Genes: sgw:D7D53_02780

9. D-Arabino-Hex-3-Ulose-6-Phosphate Isomerase (rxn16622_c), EC 5.3.1.27
   D-arabino-6-Phospho-hex-3-ulose <=> 6-O-phosphonato-beta-D-fructofuranose  (cytosol)
   Genes: mst:Msp_0247

10. Phosphoglucomutase (rxn34262_c), EC 5.4.2.2, 5.4.2.7
   Ribose 1-phosphate <=> alpha-D-Ribose 5-phosphate  (cytosol)
   Genes: salx:SALLE_v1c03860 or stv:V470_05565 or std:SPPN_07340

11. ATP:(R)-glycerate 2-phosphotransferase (rxn27876_c), EC 2.7.1.-, 2.7.1.165, 2.7.1.31
   Glycerate + ATP <=> ADP + H+ + 2-Phospho-D-glycerate  (cytosol)
   Genes: nms:NMBM01240355_1210

12. 2-Deoxy-D-ribose 1-phosphate 1,5-phosphomutase (rxn01986_c), EC 5.4.2.7
   deoxyribose-1-phosphate <=> deoxyribose-5-phosphate  (cytosol)
   Genes: stv:V470_05565

13. Deoxyribokinase (rxn01987_c), EC 2.7.1.15
   deoxyribose-5-phosphate + ADP + H+ <=> Thyminose + ATP  (cytosol)
   Genes: mbj:KQ51_01759

14. 6-phosphoglucose dehydrogenase (rxn38115_c), EC 1.1.1.49
   NADP + beta-D-Glucose 6-phosphate <=> NADPH + H+ + 6-phospho-D-glucono-1-5-lactone  (cytosol)
   Genes: std:SPPN_06055

15. 6-Phosphogluconolactonase (rxn19018_c), EC 3.1.1.31
   6-phospho-D-glucono-1-5-lactone + H2O <=> H+ + 6-Phospho-D-gluconate  (cytosol)
   Genes: sgw:D7D53_04815